Starch and sucrose metabolism in an organism or community that the file does not name
Subsystem of SRR9205910.asm1 (Gibbons-Lab/2021_microbiome_course_data), a genome-scale metabolic model of an organism or community that the file does not name. It holds 10 reactions and 11 genes.
The model file names no subsystems; reactions are grouped by the subsystem or pathway that their identifiers have in BiGG, VMH, KEGG or MetaCyc, so a group may be only a fragment of its pathway.

- Cellobiose + H2O <=> 2 D-Glucose in the cytosol. Beta-glucosidase (EC 3.2.1.21, 3.2.1.74), encoded by k141_46_255 or k141_47_68.
- H2O + Maltose 6'-phosphate <=> D-Glucose 6-phosphate + D-Glucose in the cytosol. Maltose 6  phosphate glucosidase (EC 3.2.1.122), no gene assigned.
- ATP + Cellobiose + H2O => ADP + D-Glucose 6-phosphate + D-Glucose + H+ in the cytosol. Beta-glucoside kinase, encoded by k141_46_118.
- ATP + Maltose <=> ADP + H+ + Alpha-maltose 1-phosphate in the cytosol. RXN-12960, encoded by k141_14_26.
- 2 Alpha-maltose 1-phosphate => Glycogen 4 units linear glucan + 2 Phosphate in the cytosol. Maltosyltransferase  4 units specific, no gene assigned.
- Glycogen 4 units linear glucan => Branching glycogen 4 units in the cytosol. 1 4 alpha glucan branching enzyme  glyg4n   bglyg4n, no gene assigned.
- Branching glycogen 4 units => Glycogen 4 units linear glucan in the cytosol. Glycogen debranching enzyme  bglyg4n   glyg4n, encoded by k141_35_44.
- Branching glycogen 4 units + H2O => Maltotetraose in the cytosol. Isoamylase, encoded by k141_35_44.
- H2O + Maltose => 2 D-Glucose in the cytosol. Alpha glucosidase (EC 3.2.1.20), encoded by k141_14_18 or k141_14_26 or k141_14_27 or k141_14_28 or k141_35_330 or k141_38_184.
- Maltose + Phosphate => H2O + Maltose 6'-phosphate in the cytosol. MNXR86162, encoded by k141_65_122.

Genes: k141_46_255, k141_47_68, k141_46_118, k141_35_44, k141_14_26, k141_14_18, k141_14_27, k141_14_28, k141_35_330, k141_38_184, k141_65_122